Exchange/demand reaction in an organism or community that the file does not name
Subsystem of MegaModel for ASV01255;seqs=8684;samples=88 from 1 members (ModelSEED/MicrobiomeNotebooks), a genome-scale metabolic model of an organism or community that the file does not name. It holds 82 reactions and 95 genes.
The model file names no subsystems; reactions are grouped by the subsystem or pathway that their identifiers have in BiGG, VMH, KEGG or MetaCyc, so a group may be only a fragment of its pathway.

reaction | equation | compartment | EC | gene rule | PMID
Demand for ATP, Cytosolic | ATP + H2O -> ADP + H+ + phosphate | cytosol | - | - | -
DNA replication | -> DNA replication | cytosol | - | NSB1T_RS17010 and unknown gene and NSB1T_RS26850 and NSB1T_RS17910 and NSB1T_RS21085 and unknown genes and NSB1T_RS18245 and NSB1T_RS26620 and NSB1T_RS19695 and NSB1T_RS0114530 and unknown gene and NSB1T_RS25995 and unknown gene and NSB1T_RS20615 and NSB1T_RS16215 and NSB1T_RS24630 and unknown genes and NSB1T_RS24195 and NSB1T_RS28050 and NSB1T_RS18265 and NSB1T_RS19315 | -
Protein biosynthesis | -> Protein biosynthesis | cytosol | - | unknown gene and NSB1T_RS23995 and NSB1T_RS18430 and NSB1T_RS19405 and NSB1T_RS26470 and NSB1T_RS17575 and NSB1T_RS17875 and NSB1T_RS24000 and NSB1T_RS23940 and NSB1T_RS28330 and NSB1T_RS23965 and unknown gene and NSB1T_RS21935 and NSB1T_RS23095 and unknown gene and NSB1T_RS26595 and NSB1T_RS24005 and NSB1T_RS28265 and NSB1T_RS23930 and unknown gene and NSB1T_RS24020 and unknown gene and NSB1T_RS23980 and NSB1T_RS23080 and NSB1T_RS24030 and NSB1T_RS19410 and NSB1T_RS29115 and NSB1T_RS18235 and NSB1T_RS28385 and NSB1T_RS28390 and NSB1T_RS19930 and NSB1T_RS19755 and unknown gene and NSB1T_RS20970 and NSB1T_RS19130 and NSB1T_RS24900 and NSB1T_RS20975 and NSB1T_RS18425 and NSB1T_RS23990 and NSB1T_RS28435 and NSB1T_RS23900 and NSB1T_RS23895 and NSB1T_RS21780 and NSB1T_RS0115050 and NSB1T_RS23985 and NSB1T_RS27155 and NSB1T_RS27780 and NSB1T_RS21855 and NSB1T_RS23975 and NSB1T_RS28380 and NSB1T_RS23935 and NSB1T_RS18300 and NSB1T_RS24035 and NSB1T_RS24010 and NSB1T_RS18360 and NSB1T_RS18450 and NSB1T_RS23955 and NSB1T_RS23890 and NSB1T_RS24800 and NSB1T_RS23970 and NSB1T_RS21860 and NSB1T_RS23950 and NSB1T_RS28285 and NSB1T_RS21010 and NSB1T_RS23925 and NSB1T_RS23920 and unknown gene and NSB1T_RS18420 and NSB1T_RS24795 and NSB1T_RS17985 and NSB1T_RS23960 and NSB1T_RS20990 and NSB1T_RS23090 and NSB1T_RS24015 and NSB1T_RS21865 and NSB1T_RS23945 and NSB1T_RS26335 | -
RNA transcription | -> RNA transcription | cytosol | - | NSB1T_RS28395 and unknown gene and NSB1T_RS21490 and NSB1T_RS23885 and NSB1T_RS20745 and unknown gene and NSB1T_RS18000 and NSB1T_RS28400 and unknown genes and NSB1T_RS17330 and NSB1T_RS16220 and NSB1T_RS20825 | -
Boundary reactions, cytosol, leaves the system: 4-Hydroxy-benzyl alcohol; 5-deoxyribose.
Boundary reactions, cytosol, both ways: 4,5-dihydroxy-2,3-pentanedione; Produced biomass.
Boundary reactions, extracellular space, both ways: meso-2,6-Diaminoheptanedioate; Acetate; Adenosine; Adenosylcobalamin; L-alanine; L-arginine; calcium(2+); Cob(I)alamin; Cob(II)alamin; Cadmium; L-cysteinylglycine; Citrate; Chloride; Carbon dioxide; Co2+; chromate; Cu2+; Cytidine; 2-deoxyadenosine; Deoxycytidine; laurate; Deoxyguanosine; Deoxyinosine; Deoxyuridine; Fe2+; Fe3+; Folate; Formate; Fumarate; D-Galacturonate; D-glucose; D-glucuronate; Guanosine; Oxidized glutathione; proton; Water; Hg2+; Hypoxanthine; Inosine; potassium; D-lactate; Lactose; L-leucine; L-lysine; Maltose; D-Mannose; magnesium; Mn2+; Menaquinone 7; Sodium; Ammonium; O2; octadecanoate (n-C18:0); Lead; Protoheme; hydrogenphosphate; Propionate; Diphosphate; Putrescine; Raffinose; Riboflavin; L-serine; Siroheme; sulfate; Spermidine; Stachyose; Succinate; L-threonine; Thymidine; tetradecanoate (n-C14:0); Urea; Uridine; aldehydo-D-xylose; Zinc.

Genes: NSB1T_RS17010, NSB1T_RS26850, NSB1T_RS17910, NSB1T_RS21085, NSB1T_RS18245, NSB1T_RS26620, NSB1T_RS19695, NSB1T_RS0114530, NSB1T_RS25995, NSB1T_RS20615, NSB1T_RS16215, NSB1T_RS24630, NSB1T_RS24195, NSB1T_RS28050, NSB1T_RS18265, NSB1T_RS19315, NSB1T_RS23995, NSB1T_RS18430, NSB1T_RS19405, NSB1T_RS26470, NSB1T_RS17575, NSB1T_RS17875, NSB1T_RS24000, NSB1T_RS23940, NSB1T_RS28330, NSB1T_RS23965, NSB1T_RS21935, NSB1T_RS23095, NSB1T_RS26595, NSB1T_RS24005, NSB1T_RS28265, NSB1T_RS23930, NSB1T_RS24020, NSB1T_RS23980, NSB1T_RS23080, NSB1T_RS24030, NSB1T_RS19410, NSB1T_RS29115, NSB1T_RS18235, NSB1T_RS28385, NSB1T_RS28390, NSB1T_RS19930, NSB1T_RS19755, NSB1T_RS20970, NSB1T_RS19130, NSB1T_RS24900, NSB1T_RS20975, NSB1T_RS18425, NSB1T_RS23990, NSB1T_RS28435, NSB1T_RS23900, NSB1T_RS23895, NSB1T_RS21780, NSB1T_RS0115050, NSB1T_RS23985, NSB1T_RS27155, NSB1T_RS27780, NSB1T_RS21855, NSB1T_RS23975, NSB1T_RS28380, NSB1T_RS23935, NSB1T_RS18300, NSB1T_RS24035, NSB1T_RS24010, NSB1T_RS18360, NSB1T_RS18450, NSB1T_RS23955, NSB1T_RS23890, NSB1T_RS24800, NSB1T_RS23970, NSB1T_RS21860, NSB1T_RS23950, NSB1T_RS28285, NSB1T_RS21010, NSB1T_RS23925, NSB1T_RS23920, NSB1T_RS18420, NSB1T_RS24795, NSB1T_RS17985, NSB1T_RS23960, NSB1T_RS20990, NSB1T_RS23090, NSB1T_RS24015, NSB1T_RS21865, NSB1T_RS23945, NSB1T_RS26335, NSB1T_RS28395, NSB1T_RS21490, NSB1T_RS23885, NSB1T_RS20745, NSB1T_RS18000, NSB1T_RS28400, NSB1T_RS17330, NSB1T_RS16220, NSB1T_RS20825